One subsystem of output_orthofinder_from_IAI1 (PaulineGHG/aucomana), a genome-scale metabolic model of an organism or community that the file does not name: 3 reactions and 5 genes.

- L-xylulose + ATP -> H+ + L-xylulose 5-phosphate + ADP in the cytosol. L-xylulose kinase, encoded by EC042_3886.
- L-xylulose 5-phosphate -> L-ribulose 5-phosphate in the cytosol. L-xylulose 5-phosphate 3-epimerase, encoded by EC042_3888.
- L-ribulose 5-phosphate <-> D-xylulose 5-phosphate in the cytosol. L-ribulose-5-phosphate 4-epimerase, encoded by (EC042_4680) or (EC042_0064) or (EC042_3889).

Subsystem: L-lyxose degradation